One subsystem of AGORA2 Clostridiaceae nov ERR2221361, a genome-scale metabolic model of Clostridiaceae nov ERR2221361, version 2.01: 11 reactions and 9 genes.

1. adenylsuccinate lyase, EC 4.3.2.2
   N6-(1,2-Dicarboxyethyl)-AMP ⇌ AMP + Fumarate  (cytosol)
   Genes: ERR2221361.contigs.RAST.CDS.1950

2. adenylosuccinate lyase, EC 4.3.2.2
   (S)-2-[5-Amino-1-(5-phospho-D-ribosyl)imidazole-4-carboxamido]succinate ⇌ 5-Amino-1-(5-Phospho-D-ribosyl)imidazole-4-carboxamide + Fumarate  (cytosol)
   Genes: ERR2221361.contigs.RAST.CDS.1950

3. Phosphoribosylaminoimidazolecarboxamide Formyltransferase, EC 2.1.2.3
   10-Formyltetrahydrofolate + 5-Amino-1-(5-Phospho-D-ribosyl)imidazole-4-carboxamide ⇌ 5-Formamido-1-(5-phospho-D-ribosyl)imidazole-4-carboxamide + 5,6,7,8-Tetrahydrofolate  (cytosol)
   Genes: ERR2221361.contigs.RAST.CDS.2058 and ERR2221361.contigs.RAST.CDS.2058

4. IMP Cyclohydrolase, EC 2.1.2.3, 3.5.4.10
   H2O + IMP ⇌ 5-Formamido-1-(5-phospho-D-ribosyl)imidazole-4-carboxamide  (cytosol)
   Genes: ERR2221361.contigs.RAST.CDS.2058 and ERR2221361.contigs.RAST.CDS.2058

5. Glutamine Phosphoribosyldiphosphate Amidotransferase, EC 2.4.2.14
   L-glutamine + H2O + 5-Phospho-alpha-D-ribose 1-diphosphate → L-glutamate + Diphosphate + 5-Phospho-beta-D-ribosylamine  (cytosol)
   Genes: ERR2221361.contigs.RAST.CDS.2061

6. phosphoribosylglycinamide synthetase, EC 6.3.4.13
   ATP + Glycine + 5-Phospho-beta-D-ribosylamine → ADP + N1-(5-Phospho-D-ribosyl)glycinamide + H+ + phosphate  (cytosol)
   Genes: ERR2221361.contigs.RAST.CDS.2057

7. phosphoribosylglycinamide formyltransferase, irreversible, EC 2.1.2.2
   10-Formyltetrahydrofolate + N1-(5-Phospho-D-ribosyl)glycinamide → N2-Formyl-N1-(5-phospho-D-ribosyl)glycinamide + H+ + 5,6,7,8-Tetrahydrofolate  (cytosol)
   Genes: ERR2221361.contigs.RAST.CDS.2059

8. Phosphoribosylformylglycinamidine Synthase, EC 6.3.5.3
   ATP + N2-Formyl-N1-(5-phospho-D-ribosyl)glycinamide + L-glutamine + H2O → ADP + 2-(Formamido)-N1-(5-phospho-D-ribosyl)acetamidine + L-glutamate + H+ + phosphate  (cytosol)
   Genes: ERR2221361.contigs.RAST.CDS.2064 and ERR2221361.contigs.RAST.CDS.2064 and unknown gene

9. phosphoribosylaminoimidazole synthase, EC 6.3.3.1
   ATP + 2-(Formamido)-N1-(5-phospho-D-ribosyl)acetamidine → ADP + 5-amino-1-(5-phospho-D-ribosyl)imidazole + 2 H+ + phosphate  (cytosol)
   Genes: ERR2221361.contigs.RAST.CDS.2060

10. Phosphoribosylaminoimidazole carboxylase, EC 4.1.1.21
   5-amino-1-(5-phospho-D-ribosyl)imidazole + ATP + Bicarbonate → 5-amino-1-(5-phospho-D-ribosyl)imidazole-4-carboxylate + ADP + H+ + phosphate  (cytosol)
   Genes: unknown gene and ERR2221361.contigs.RAST.CDS.2063

11. phosphoribosylaminoimidazolesuccinocarboxamide synthase, EC 6.3.2.6
   5-amino-1-(5-phospho-D-ribosyl)imidazole-4-carboxylate + L-aspartate + ATP → (S)-2-[5-Amino-1-(5-phospho-D-ribosyl)imidazole-4-carboxamido]succinate + ADP + H+ + phosphate  (cytosol)
   Genes: ERR2221361.contigs.RAST.CDS.2062

Genes: ERR2221361.contigs.RAST.CDS.1950, ERR2221361.contigs.RAST.CDS.2058, ERR2221361.contigs.RAST.CDS.2063, ERR2221361.contigs.RAST.CDS.2059, ERR2221361.contigs.RAST.CDS.2061, ERR2221361.contigs.RAST.CDS.2057, ERR2221361.contigs.RAST.CDS.2060, ERR2221361.contigs.RAST.CDS.2062, ERR2221361.contigs.RAST.CDS.2064

Subsystem: Purine synthesis